AGORA2 Escherichia coli DEC10D: Fatty acid biosynthesis
Organism: Escherichia coli DEC10D
3 reactions and 2 genes.

1. 3-Hydroxy-OPC4-CoA :NAD+ Oxidoreductase
   3-Hydroxy-OPC4-CoA + NAD+ <-> 3-Oxo-OPC4-CoA + H+ + NADH  (cytosol)
   Genes: BE96_RS01015 or BE96_RS15695

2. 3-Hydroxy-OPC6-CoA:NAD+ Oxidoreductase
   3-Hydroxy-OPC6-CoA + NAD+ <-> 3-Oxo-OPC6-CoA + H+ + NADH  (cytosol)
   Genes: BE96_RS01015 or BE96_RS15695

3. 3-Hydroxy-OPC8-CoA:NAD+ Oxidoreductase
   3-Hydroxy-OPC8-CoA + NAD+ <-> 3-Oxo-OPC8-CoA + H+ + NADH  (cytosol)
   Genes: BE96_RS15695 or BE96_RS01015